STEROID METABOLISM in an organism or community that the file does not name
Subsystem of reduced_model_S33 (LewisLabUCSD/iCHO3K), a genome-scale metabolic model of an organism or community that the file does not name. It holds 29 reactions and 34 genes.

reaction | equation | compartment | EC | gene rule | PMID
HMR_1644: 3Alpha, 7Alpha, 12Alpha-Trihydroxy-5Beta-Cholest-24-Enoyl Coenzyme A Hydratase | h2o + 3alpha,7alpha,12alpha-trihydroxy-5beta-cholest-24-enoyl coenzyme a => (24r,25r)-3alpha,7alpha,12alpha,24-tetrahydroxy-5beta-cholestan-26-oyl coenzyme a | mitochondrion | - | Hsd17b4 | -
HMR_1651: 3-Hydroxyacyl Coenzyme A Dehydrogenase | nicotinamide adenine dinucleotide + (24r,25r)-3alpha,7alpha,12alpha,24-tetrahydroxy-5beta-cholestan-26-oyl coenzyme a <=> proton + nicotinamide adenine dinucleotide - reduced + 3a,7a,12a-trihydroxy-5b-24-oxocholestanoyl coenzyme a | mitochondrion | - | Hsd17b10 or Hadha or Hadh | -
HMR_1988: Steroid 21-Monooxygenase | proton + o2 + nicotinamide adenine dinucleotide phosphate - reduced + 17alpha-hydroxyprogesterone => h2o + nicotinamide adenine dinucleotide phosphate + 11-deoxycortisol | cytosol | - | LOC100767691 | -
HSD17B1: testicular 17-beta-hydroxysteroid dehydrogenase | proton + nicotinamide adenine dinucleotide phosphate - reduced + estrone cytosol <=> nicotinamide adenine dinucleotide phosphate + estradiol c | cytosol | 1.1.1.51, 1.1.1.62 | Hsd17b1 or Hsd17b8 | -
GapFill-R03089 | proton + o2 + nicotinamide adenine dinucleotide phosphate - reduced + estradiol c <=> h2o + nicotinamide adenine dinucleotide phosphate + estriol c | cytosol | - | LOC100751269 | -
HSD17B2r: 17-beta-hydroxysteroid dehydrogenase | proton + nicotinamide adenine dinucleotide - reduced + androst-4-ene-3,17-dione => nicotinamide adenine dinucleotide + tststerone c | endoplasmic reticulum | 1.1.1.51 | Hsd17b2 or Hsd17b12 | -
P45019A2r: aromatase | 2 o2 + nicotinamide adenine dinucleotide phosphate - reduced + tststerone c => 2 h2o + nicotinamide adenine dinucleotide phosphate + formate + estradiol c | endoplasmic reticulum | - | LOC100769024 | -
UGT1A6r: UDP-glucuronosyltransferase 1-10 precursor, microsomal | udp-d-glucuronate + estradiol c => udp c9h11n2o12p2 + 17beta-estradiol 3-glucosiduronic acid | endoplasmic reticulum | 2.4.1.17 | LOC100755423 or LOC100762963 | -
P45011A1m: Cytochrome P450 11A1, mitochondrial [Precursor] | proton + 2 o2 + nicotinamide adenine dinucleotide phosphate - reduced + chsterol c => 2 h2o + nicotinamide adenine dinucleotide phosphate + 4-methylpentanal + pregnenolone | mitochondrion | - | LOC100752606 and Fdxr and Fdx1 | -
P45011B11m: Steroid 11-beta-hydroxylase | proton + o2 + nicotinamide adenine dinucleotide phosphate - reduced + 11-deoxycorticosterone => h2o + nicotinamide adenine dinucleotide phosphate + corticosterone | mitochondrion | - | (LOC100768882 or LOC107977023 or LOC100771648) and Fdxr | -
HMR_2010: Corticosterone 18-Monooxygenase | proton + o2 + nicotinamide adenine dinucleotide phosphate - reduced + corticosterone => h2o + nicotinamide adenine dinucleotide phosphate + 18-hydroxycorticosterone | mitochondrion | - | LOC100768882 or Fdxr or LOC107977023 or LOC100771648 | -
HMR_2011: Corticosterone 18-Monooxygenase | proton + o2 + nicotinamide adenine dinucleotide phosphate - reduced + 18-hydroxycorticosterone => 2 h2o + nicotinamide adenine dinucleotide phosphate + aldstrn c | mitochondrion | - | LOC100768882 or Fdxr or LOC107977023 or LOC100771648 | -
P45011B21m: Steroid 11-beta-hydroxylase | proton + 2 o2 + nicotinamide adenine dinucleotide phosphate - reduced + 11-deoxycorticosterone => 2 h2o + nicotinamide adenine dinucleotide phosphate + aldstrn c | mitochondrion | - | LOC100768882 or Fdxr or LOC107977023 or LOC100771648 | -
P45019A1r: aromatase | 2 o2 + nicotinamide adenine dinucleotide phosphate - reduced + androst-4-ene-3,17-dione => 2 h2o + nicotinamide adenine dinucleotide phosphate + formate + estrone cytosol | endoplasmic reticulum | - | LOC100769024 | -
HMR_2041: 17Beta-Estradiol 17-Dehydrogenase | proton [cytosol] + nicotinamide adenine dinucleotide phosphate - reduced [endoplasmic reticulum] + estrone cytosol [endoplasmic reticulum] => nicotinamide adenine dinucleotide phosphate [endoplasmic reticulum] + estradiol c [endoplasmic reticulum] | several | - | LOC100762147 or Hsd17b2 or Hsd17b1 or Hsd17b7 or Hsd17b12 or Hsd17b11 or Hsd17b8 | -
HSD17B8r: 17-beta-hydroxysteroid dehydrogenase | proton + nicotinamide adenine dinucleotide - reduced + estrone cytosol => nicotinamide adenine dinucleotide + estradiol c | endoplasmic reticulum | 1.1.1.51, 1.1.1.62 | Hsd17b2 or Hsd17b12 or Hsd17b3 | -
UGT1A1r: UDP-glucuronosyltransferase 1-10 precursor, microsomal | udp-d-glucuronate + estrone cytosol => udp c9h11n2o12p2 + estrone 3-glucosiduronic acid | endoplasmic reticulum | 2.4.1.17 | LOC100755423 | -
RE1099C: Steryl-Sulfatase | h2o + 17alpha-hydroxypregnenolone sulfate <=> proton + sulfate + 17alpha-hydroxypregnenolone | cytosol | - | LOC113838854 | -
RE1134C: RE1134 | o2 + nicotinamide adenine dinucleotide phosphate - reduced + 17alpha-hydroxypregnenolone => h2o + acetate + nicotinamide adenine dinucleotide phosphate + dehydroepiandrosterone | cytosol | - | LOC100758683 | -
STS4: Steryl-Sulfatase | h2o + pregnenolone sulfate <=> proton + sulfate + pregnenolone | cytosol | 3.1.6.2 | LOC113838854 | -
HMR_1979: 3Beta-Hydroxy-Delta5-Steroid Dehydrogenase | nicotinamide adenine dinucleotide + pregnenolone => proton + nicotinamide adenine dinucleotide - reduced + pregn-5-ene-3,20-dione | cytosol | - | LOC100770922 | -
HMR_1980: Steroid Delta-Isomerase | pregn-5-ene-3,20-dione => prgstrn c | cytosol | - | LOC100767530 | -
HMR_2007: Steroid 21-Monooxygenase | proton + o2 + nicotinamide adenine dinucleotide phosphate - reduced + prgstrn c => h2o + nicotinamide adenine dinucleotide phosphate + 11-deoxycorticosterone | cytosol | - | LOC100767691 | -
RE2766C: RE2766 | proton + nicotinamide adenine dinucleotide phosphate - reduced + androst-4-ene-3,17-dione <=> nicotinamide adenine dinucleotide phosphate + tststerone c | cytosol | 1.1.1.64 | Hsd17b10 or Hsd17b3 | -
SR5AR2r: 3-oxo-5-alpha-steroid 4-dehydrogenase | proton + nicotinamide adenine dinucleotide phosphate - reduced + androst-4-ene-3,17-dione => nicotinamide adenine dinucleotide phosphate + 5alpha-androstane-3,17-dione | endoplasmic reticulum | 1.3.1.22 | Srd5a1 or Srd5a2 | -
HSD3A1r: 3 alpha-hydroxysteroid dehydrogenase (type 3) | proton + nicotinamide adenine dinucleotide - reduced + 5alpha-androstane-3,17-dione <=> nicotinamide adenine dinucleotide + androsterone | endoplasmic reticulum | 1.1.1.50 | LOC100762147 | -
HSD17B9r: 17-beta-hydroxysteroid dehydrogenase (type 7) | 1.5 o2 + proton + nicotinamide adenine dinucleotide phosphate - reduced + androsterone => 2 h2o + nicotinamide adenine dinucleotide phosphate + 16alpha-hydroxydehydroepiandrosterone | endoplasmic reticulum | - | Hsd17b7 | -
UGT1A3r: UDP-glucuronosyltransferase 1-10 precursor, microsomal | udp-d-glucuronate + androsterone => udp c9h11n2o12p2 + androsterone glucuronide | endoplasmic reticulum | 2.4.1.17 | LOC100763538 or LOC100762380 or LOC100751325 or LOC100751798 or LOC100763430 | -
UGT1A2r: UDP-glucuronosyltransferase 1-10 precursor, microsomal | 2 udp-d-glucuronate + bilirubin cytosol => 2 udp c9h11n2o12p2 + bilirubin beta-diglucuronide | endoplasmic reticulum | 2.4.1.95 | LOC100755423 | -

Genes: LOC100751269, Hsd17b4, Hsd17b10, Hadha, Hadh, LOC100770922, LOC100767530, LOC100767691, LOC100768882, Fdxr, LOC107977023, LOC100771648, LOC100762147, Hsd17b2, Hsd17b1, Hsd17b7, Hsd17b12, Hsd17b11, Hsd17b8, Hsd17b3, LOC100752606, Fdx1, LOC100769024, LOC113838854, LOC100758683, Srd5a1, Srd5a2, LOC100755423, LOC100763538, LOC100762380, LOC100751325, LOC100751798, LOC100763430, LOC100762963